A KEGG organism pathway
Organism: Rhodococcus sp. ZPP (Prokaryotes > Bacteria > Actinomycetota > Rhodococcus)
Genes are placed on KEGG's reference pathway by orthology. The organism may not use every step.
Only part of this genome's gene assignments is listed here.

## Reactions
dTDP-glucose => dTDP-4-oxo-6-deoxy-D-glucose. dTDP-glucose <=> dTDP-4-oxo-6-deoxy-D-glucose + H2O (R06513, EC 4.2.1.46). Catalysed by dTDP-glucose 4,6-dehydratase: rfbB (HYG77_22540).

This pathway is Acarbose and validamycin biosynthesis - Rhodococcus sp. ZPP.
KEGG pathway rhzp00525
Class: Metabolism > Biosynthesis of other secondary metabolites
